A KEGG organism pathway
Organism: Mycolicibacterium aubagnense (Prokaryotes > Bacteria > Actinomycetota > Mycolicibacterium)
Projected from a reference pathway through KEGG orthologs, so not all of it need apply to this organism.
Only part of this genome's gene assignments is listed here. (part 2 of 9)

Reaction sequence 4
  Alternative to steps 4-5: 2-Oxoglutarate <=> Succinyl-CoA. 2 Reduced ferredoxin + Succinyl-CoA + CO2 + 2 H+ <=> 2 Oxidized ferredoxin + 2-Oxoglutarate + CoA (R01197, EC 1.2.7.11, 1.2.7.3). Catalysed by 2-oxoglutarate/2-oxoacid ferredoxin oxidoreductase subunit alpha: MAUB_48990; 2-oxoglutarate/2-oxoacid ferredoxin oxidoreductase subunit beta: orB (MAUB_49000).
(7) Succinyl-CoA <=> Succinate. ATP + Succinate + CoA <=> ADP + Orthophosphate + Succinyl-CoA (R00405, EC 6.2.1.5). Catalysed by succinyl-CoA synthetase alpha subunit: sucD (MAUB_41450); succinyl-CoA synthetase beta subunit: sucC (MAUB_41440).
(8) Succinate <=> Fumarate. Quinone + Succinate <=> Hydroquinone + Fumarate (R02164, EC 1.3.5.1). Catalysed by succinate dehydrogenase flavoprotein subunit: sdhA (MAUB_18220), MAUB_37040; succinate dehydrogenase iron-sulfur subunit: sdhB (MAUB_18230), MAUB_37030; succinate dehydrogenase cytochrome b subunit: sdhC (MAUB_18200); succinate dehydrogenase membrane anchor subunit: MAUB_18210.
(9) Fumarate <=> (S)-Malate. (S)-Malate <=> Fumarate + H2O (R01082, EC 4.2.1.2). Catalysed by fumarate hydratase, class II: fumC (MAUB_43390).
(10) (S)-Malate <=> Oxaloacetate. (S)-Malate + Quinone <=> Oxaloacetate + Hydroquinone (R00361, EC 1.1.5.4). Catalysed by malate dehydrogenase (quinone): mqo_1 (MAUB_41600), mqo_2 (MAUB_55520).

Reaction sequence 5
(1) 5-Phospho-alpha-D-ribose 1-diphosphate + L-Glutamine <=> 5-Phosphoribosylamine. 5-Phosphoribosylamine + Diphosphate + L-Glutamate <=> L-Glutamine + 5-Phospho-alpha-D-ribose 1-diphosphate + H2O (R01072, EC 2.4.2.14). Catalysed by amidophosphoribosyltransferase: purF (MAUB_39240).
(2) 5-Phosphoribosylamine <=> 5'-Phosphoribosylglycinamide. ATP + 5-Phosphoribosylamine + Glycine <=> ADP + Orthophosphate + 5'-Phosphoribosylglycinamide (R04144, EC 6.3.4.13). Catalysed by phosphoribosylamine---glycine ligase: purD (MAUB_38980).
(3) 5'-Phosphoribosylglycinamide <=> 5'-Phosphoribosyl-N-formylglycinamide. 10-Formyltetrahydrofolate + 5'-Phosphoribosylglycinamide <=> Tetrahydrofolate + 5'-Phosphoribosyl-N-formylglycinamide (R04325, EC 2.1.2.2). Catalysed by phosphoribosylglycinamide formyltransferase 1: purN (MAUB_41580). Alternatively: Formate + ATP + 5'-Phosphoribosylglycinamide <=> ADP + Orthophosphate + 5'-Phosphoribosyl-N-formylglycinamide (R06974, EC 6.3.1.21). Catalysed by phosphoribosylglycinamide formyltransferase 2: purT_1 (MAUB_25570), purT_2 (MAUB_43050).
(4) 5'-Phosphoribosyl-N-formylglycinamide <=> 2-(Formamido)-N1-(5'-phosphoribosyl)acetamidine. ATP + 5'-Phosphoribosyl-N-formylglycinamide + L-Glutamine + H2O <=> ADP + Orthophosphate + 2-(Formamido)-N1-(5'-phosphoribosyl)acetamidine + L-Glutamate (R04463, EC 6.3.5.3). Catalysed by phosphoribosylformylglycinamidine synthase subunit PurS: purS (MAUB_39130); phosphoribosylformylglycinamidine synthase subunit PurQ / glutaminase: purQ (MAUB_39140); phosphoribosylformylglycinamidine synthase subunit PurL: purL (MAUB_39210).
(5) 2-(Formamido)-N1-(5'-phosphoribosyl)acetamidine <=> Aminoimidazole ribotide. ATP + 2-(Formamido)-N1-(5'-phosphoribosyl)acetamidine <=> ADP + Orthophosphate + Aminoimidazole ribotide (R04208, EC 6.3.3.1). Catalysed by phosphoribosylformylglycinamidine cyclo-ligase: purM (MAUB_39250).
(6) Aminoimidazole ribotide <=> 5-Carboxyamino-1-(5-phospho-D-ribosyl)imidazole. ATP + Aminoimidazole ribotide + HCO3- <=> ADP + Orthophosphate + 5-Carboxyamino-1-(5-phospho-D-ribosyl)imidazole (R07404, EC 6.3.4.18). Catalysed by 5-(carboxyamino)imidazole ribonucleotide synthase: purK (MAUB_17190).
(7) 5-Carboxyamino-1-(5-phospho-D-ribosyl)imidazole <=> 1-(5-Phospho-D-ribosyl)-5-amino-4-imidazolecarboxylate (R07405, EC 5.4.99.18). Catalysed by 5-(carboxyamino)imidazole ribonucleotide mutase: purE (MAUB_17180).
(8) 1-(5-Phospho-D-ribosyl)-5-amino-4-imidazolecarboxylate <=> 1-(5'-Phosphoribosyl)-5-amino-4-(N-succinocarboxamide)-imidazole. ATP + 1-(5-Phospho-D-ribosyl)-5-amino-4-imidazolecarboxylate + L-Aspartate <=> ADP + Orthophosphate + 1-(5'-Phosphoribosyl)-5-amino-4-(N-succinocarboxamide)-imidazole (R04591, EC 6.3.2.6). Catalysed by phosphoribosylaminoimidazole-succinocarboxamide synthase: purC (MAUB_39050).
(9) 1-(5'-Phosphoribosyl)-5-amino-4-(N-succinocarboxamide)-imidazole <=> 1-(5'-Phosphoribosyl)-5-amino-4-imidazolecarboxamide. 1-(5'-Phosphoribosyl)-5-amino-4-(N-succinocarboxamide)-imidazole <=> Fumarate + 1-(5'-Phosphoribosyl)-5-amino-4-imidazolecarboxamide (R04559, EC 4.3.2.2). Catalysed by adenylosuccinate lyase: purB (MAUB_39010).
(10) 1-(5'-Phosphoribosyl)-5-amino-4-imidazolecarboxamide <=> 1-(5'-Phosphoribosyl)-5-formamido-4-imidazolecarboxamide. 10-Formyltetrahydrofolate + 1-(5'-Phosphoribosyl)-5-amino-4-imidazolecarboxamide <=> Tetrahydrofolate + 1-(5'-Phosphoribosyl)-5-formamido-4-imidazolecarboxamide (R04560, EC 2.1.2.3). Catalysed by phosphoribosylaminoimidazolecarboxamide formyltransferase / IMP cyclohydrolase: purH (MAUB_41590).
(11) 1-(5'-Phosphoribosyl)-5-formamido-4-imidazolecarboxamide <=> IMP. IMP + H2O <=> 1-(5'-Phosphoribosyl)-5-formamido-4-imidazolecarboxamide (R01127, EC 3.5.4.10). Catalysed by phosphoribosylaminoimidazolecarboxamide formyltransferase / IMP cyclohydrolase: purH.

Reaction sequence 6
(1) beta-D-Glucose 6-phosphate <=> D-Glucono-1,5-lactone 6-phosphate. beta-D-Glucose 6-phosphate + NADP+ <=> D-Glucono-1,5-lactone 6-phosphate + NADPH + H+ (R02736, EC 1.1.1.363, 1.1.1.49). Catalysed by glucose-6-phosphate 1-dehydrogenase: zwf_1 (MAUB_01880), zwf_2 (MAUB_03250), zwf_3 (MAUB_30930). Alternatively: beta-D-Glucose 6-phosphate + NAD+ <=> D-Glucono-1,5-lactone 6-phosphate + NADH + H+ (R10907, EC 1.1.1.363). Catalysed by glucose-6-phosphate 1-dehydrogenase: zwf_1, zwf_2, zwf_3.
(2) D-Glucono-1,5-lactone 6-phosphate <=> 6-Phospho-D-gluconate. D-Glucono-1,5-lactone 6-phosphate + H2O <=> 6-Phospho-D-gluconate (R02035, EC 3.1.1.31). Catalysed by 6-phosphogluconolactonase: pgl (MAUB_03230).
(3) 6-Phospho-D-gluconate <=> D-Ribulose 5-phosphate. 6-Phospho-D-gluconate + NADP+ <=> D-Ribulose 5-phosphate + CO2 + NADPH + H+ (R01528, EC 1.1.1.44). Catalysed by 6-phosphogluconate dehydrogenase: gnd_1 (MAUB_07220), gnd_2 (MAUB_31080), MAUB_33800. Alternatively: 6-Phospho-D-gluconate + NAD+ <=> D-Ribulose 5-phosphate + CO2 + NADH + H+ (R10221, EC 1.1.1.343). Catalysed by 6-phosphogluconate dehydrogenase: gnd_1, gnd_2, MAUB_33800.
(4) D-Ribulose 5-phosphate <=> D-Xylulose 5-phosphate (R01529, EC 5.1.3.1). Catalysed by ribulose-phosphate 3-epimerase: rpe_1 (MAUB_02910), rpe_2 (MAUB_30880).
(5) From the product of step 3: D-Ribulose 5-phosphate <=> D-Ribose 5-phosphate. D-Ribose 5-phosphate <=> D-Ribulose 5-phosphate (R01056, EC 5.3.1.6). Catalysed by ribose 5-phosphate isomerase B: MAUB_30870, MAUB_48790.
(6) D-Ribose 5-phosphate + D-Xylulose 5-phosphate <=> Sedoheptulose 7-phosphate + D-Glyceraldehyde 3-phosphate. Sedoheptulose 7-phosphate + D-Glyceraldehyde 3-phosphate <=> D-Ribose 5-phosphate + D-Xylulose 5-phosphate (R01641, EC 2.2.1.1). Catalysed by transketolase: tkt (MAUB_03270), MAUB_30900.
(7) Sedoheptulose 7-phosphate + D-Glyceraldehyde 3-phosphate <=> D-Erythrose 4-phosphate + D-Fructose 6-phosphate (R08575, EC 2.2.1.2). Catalysed by transaldolase: tal (MAUB_03260), tal2 (MAUB_30890).
(8) D-Erythrose 4-phosphate + D-Xylulose 5-phosphate <=> D-Fructose 6-phosphate + D-Glyceraldehyde 3-phosphate. D-Fructose 6-phosphate + D-Glyceraldehyde 3-phosphate <=> D-Erythrose 4-phosphate + D-Xylulose 5-phosphate (R01067, EC 2.2.1.1). Catalysed by transketolase: tkt, MAUB_30900.
(9) D-Fructose 6-phosphate <=> alpha-D-Glucose 6-phosphate. alpha-D-Glucose 6-phosphate <=> D-Fructose 6-phosphate (R13199, EC 5.3.1.9). Catalysed by glucose-6-phosphate isomerase: pgi (MAUB_41380).
(10) alpha-D-Glucose 6-phosphate <=> beta-D-Glucose 6-phosphate (R02739, EC 5.3.1.9). Catalysed by glucose-6-phosphate isomerase: pgi.

Reaction sequence 7
(1) Pyruvate <=> (S)-2-Acetolactate. (S)-2-Acetolactate + CO2 <=> 2 Pyruvate (R00226, EC 2.2.1.6). Catalysed by acetolactate synthase I/II/III large subunit: alsS (MAUB_05480), MAUB_12710, MAUB_21650, ilvB_1 (MAUB_53820), ilvB_2 (MAUB_54880); acetolactate synthase I/III small subunit: ilvH (MAUB_53830).
(2) (S)-2-Acetolactate <=> 3-Hydroxy-3-methyl-2-oxobutanoic acid (R05071, EC 1.1.1.86). Catalysed by ketol-acid reductoisomerase: ilvC (MAUB_53840).
(3) 3-Hydroxy-3-methyl-2-oxobutanoic acid => (R)-2,3-Dihydroxy-3-methylbutanoate. (R)-2,3-Dihydroxy-3-methylbutanoate + NADP+ <=> 3-Hydroxy-3-methyl-2-oxobutanoic acid + NADPH + H+ (R04440, EC 1.1.1.86). Catalysed by ketol-acid reductoisomerase: ilvC.
  Alternative to steps 2-3: (S)-2-Acetolactate => (R)-2,3-Dihydroxy-3-methylbutanoate. (R)-2,3-Dihydroxy-3-methylbutanoate + NADP+ <=> (S)-2-Acetolactate + NADPH + H+ (R04439, EC 1.1.1.86). Catalysed by ketol-acid reductoisomerase: ilvC.
(4) (R)-2,3-Dihydroxy-3-methylbutanoate <=> 3-Methyl-2-oxobutanoic acid. (R)-2,3-Dihydroxy-3-methylbutanoate <=> 3-Methyl-2-oxobutanoic acid + H2O (R04441, EC 4.2.1.9). Catalysed by dihydroxy-acid dehydratase: ilvD_1 (MAUB_31770), ilvD_2 (MAUB_35610).
(5) 3-Methyl-2-oxobutanoic acid <=> L-Valine. L-Valine + 2-Oxoglutarate <=> 3-Methyl-2-oxobutanoic acid + L-Glutamate (R01214, EC 2.6.1.42). Catalysed by branched-chain amino acid aminotransferase: ilvE (MAUB_51550).
(6) New starting compound: 2-Oxobutanoate <=> (S)-2-Aceto-2-hydroxybutanoate. Pyruvate + 2-Oxobutanoate <=> (S)-2-Aceto-2-hydroxybutanoate + CO2 (R08648, EC 2.2.1.6). Catalysed by acetolactate synthase I/II/III large subunit: alsS, MAUB_12710, MAUB_21650, ilvB_1, ilvB_2; acetolactate synthase I/III small subunit: ilvH.
(7) (S)-2-Aceto-2-hydroxybutanoate <=> (R)-3-Hydroxy-3-methyl-2-oxopentanoate (R05069, EC 1.1.1.86). Catalysed by ketol-acid reductoisomerase: ilvC.
(8) (R)-3-Hydroxy-3-methyl-2-oxopentanoate => (R)-2,3-Dihydroxy-3-methylpentanoate. (R)-2,3-Dihydroxy-3-methylpentanoate + NADP+ <=> (R)-3-Hydroxy-3-methyl-2-oxopentanoate + NADPH + H+ (R05068, EC 1.1.1.86). Catalysed by ketol-acid reductoisomerase: ilvC.
(9) (R)-2,3-Dihydroxy-3-methylpentanoate <=> (S)-3-Methyl-2-oxopentanoic acid. (R)-2,3-Dihydroxy-3-methylpentanoate <=> (S)-3-Methyl-2-oxopentanoic acid + H2O (R05070, EC 4.2.1.9). Catalysed by dihydroxy-acid dehydratase: ilvD_1, ilvD_2.
(10) (S)-3-Methyl-2-oxopentanoic acid <=> L-Isoleucine. L-Isoleucine + 2-Oxoglutarate <=> (S)-3-Methyl-2-oxopentanoic acid + L-Glutamate (R02199, EC 2.6.1.42). Catalysed by branched-chain amino acid aminotransferase: ilvE.

Reaction sequence 8
(1) alpha-D-Glucose <=> alpha-D-Glucose 6-phosphate. ATP + alpha-D-Glucose <=> ADP + alpha-D-Glucose 6-phosphate (R01786, EC 2.7.1.2). Catalysed by glucokinase: MAUB_22530. Alternatively: Polyphosphate + alpha-D-Glucose <=> Polyphosphate + alpha-D-Glucose 6-phosphate (R02189, EC 2.7.1.63). Catalysed by polyphosphate glucokinase: MAUB_56780.
(2) alpha-D-Glucose 6-phosphate <=> D-Fructose 6-phosphate. Reaction R13199 (pgi), as in step 9 of reaction sequence 6.
(3) D-Fructose 6-phosphate <=> D-Fructose 1,6-bisphosphate. ATP + D-Fructose 6-phosphate <=> ADP + D-Fructose 1,6-bisphosphate (R00756, EC 2.7.1.11). Catalysed by 6-phosphofructokinase 2: pfkB (MAUB_05570); ATP-dependent phosphofructokinase / diphosphate-dependent phosphofructokinase: pfkA_1 (MAUB_30770), pfkA_2 (MAUB_53750).
(4) D-Fructose 1,6-bisphosphate <=> Glycerone phosphate + D-Glyceraldehyde 3-phosphate (R01068, EC 4.1.2.13). Catalysed by fructose-bisphosphate aldolase, class II: fbaA (MAUB_25720), fba (MAUB_30860).
(5) Glycerone phosphate <=> D-Glyceraldehyde 3-phosphate. D-Glyceraldehyde 3-phosphate <=> Glycerone phosphate (R01015, EC 5.3.1.1). Catalysed by triosephosphate isomerase (TIM): tpiA (MAUB_03110).
(6) D-Glyceraldehyde 3-phosphate <=> 3-Phospho-D-glyceroyl phosphate. D-Glyceraldehyde 3-phosphate + Orthophosphate + NAD+ <=> 3-Phospho-D-glyceroyl phosphate + NADH + H+ (R01061, EC 1.2.1.12). Catalysed by glyceraldehyde 3-phosphate dehydrogenase (phosphorylating): gapA_1 (MAUB_03090), MAUB_04500, MAUB_05580, gapA_2 (MAUB_31230).
(7) 3-Phospho-D-glyceroyl phosphate <=> 3-Phospho-D-glycerate. ATP + 3-Phospho-D-glycerate <=> ADP + 3-Phospho-D-glyceroyl phosphate (R01512, EC 2.7.2.3). Catalysed by phosphoglycerate kinase: pgk (MAUB_03100).
(8) 3-Phospho-D-glycerate <=> 2-Phospho-D-glycerate. 2-Phospho-D-glycerate <=> 3-Phospho-D-glycerate (R01518, EC 5.4.2.11). Catalysed by 2,3-bisphosphoglycerate-dependent phosphoglycerate mutase: gpmA (MAUB_24100).
(9) 2-Phospho-D-glycerate <=> Phosphoenolpyruvate. 2-Phospho-D-glycerate <=> Phosphoenolpyruvate + H2O (R00658, EC 4.2.1.11). Catalysed by enolase 1/2/3: eno (MAUB_42350).
(10) Phosphoenolpyruvate <=> Pyruvate. ATP + Pyruvate <=> ADP + Phosphoenolpyruvate (R00200, EC 2.7.1.40). Catalysed by pyruvate kinase: MAUB_05610, pyk (MAUB_10300).

Reaction sequence 9
(1) L-Aspartate <=> 4-Phospho-L-aspartate. ATP + L-Aspartate <=> ADP + 4-Phospho-L-aspartate (R00480, EC 2.7.2.4). Catalysed by aspartate kinase: ask (MAUB_28690).
(2) 4-Phospho-L-aspartate <=> L-Aspartate 4-semialdehyde. L-Aspartate 4-semialdehyde + Orthophosphate + NADP+ <=> 4-Phospho-L-aspartate + NADPH + H+ (R02291, EC 1.2.1.11). Catalysed by aspartate-semialdehyde dehydrogenase: asd (MAUB_28680).
(3) L-Aspartate 4-semialdehyde <=> (2S,4S)-4-Hydroxy-2,3,4,5-tetrahydrodipicolinate. L-Aspartate 4-semialdehyde + Pyruvate <=> (2S,4S)-4-Hydroxy-2,3,4,5-tetrahydrodipicolinate + H2O (R10147, EC 4.3.3.7). Catalysed by 4-hydroxy-tetrahydrodipicolinate synthase: MAUB_44170, dapA (MAUB_56170).
(4) (2S,4S)-4-Hydroxy-2,3,4,5-tetrahydrodipicolinate <=> 2,3,4,5-Tetrahydrodipicolinate. 2,3,4,5-Tetrahydrodipicolinate + NAD+ + H2O <=> (2S,4S)-4-Hydroxy-2,3,4,5-tetrahydrodipicolinate + NADH + H+ (R04198, EC 1.17.1.8). Catalysed by 4-hydroxy-tetrahydrodipicolinate reductase: dapB_2 (MAUB_38550), dapB_5 (MAUB_55930). Alternatively: 2,3,4,5-Tetrahydrodipicolinate + NADP+ + H2O <=> (2S,4S)-4-Hydroxy-2,3,4,5-tetrahydrodipicolinate + NADPH + H+ (R04199, EC 1.17.1.8). Catalysed by 4-hydroxy-tetrahydrodipicolinate reductase: dapB_2, dapB_5.
(5) 2,3,4,5-Tetrahydrodipicolinate <=> N-Succinyl-2-L-amino-6-oxoheptanedioate. Succinyl-CoA + 2,3,4,5-Tetrahydrodipicolinate + H2O <=> CoA + N-Succinyl-2-L-amino-6-oxoheptanedioate (R04365, EC 2.3.1.117). Catalysed by 2,3,4,5-tetrahydropyridine-2,6-dicarboxylate N-succinyltransferase: dapD (MAUB_44560).
(6) N-Succinyl-2-L-amino-6-oxoheptanedioate <=> N-Succinyl-LL-2,6-diaminoheptanedioate. N-Succinyl-LL-2,6-diaminoheptanedioate + 2-Oxoglutarate <=> N-Succinyl-2-L-amino-6-oxoheptanedioate + L-Glutamate (R04475, EC 2.6.1.17). Catalysed by acetylornithine/N-succinyldiaminopimelate aminotransferase: argD (MAUB_09510); N-succinyldiaminopimelate aminotransferase: MAUB_39710.
(7) N-Succinyl-LL-2,6-diaminoheptanedioate <=> LL-2,6-Diaminoheptanedioate. N-Succinyl-LL-2,6-diaminoheptanedioate + H2O <=> Succinate + LL-2,6-Diaminoheptanedioate (R02734, EC 3.5.1.18). Catalysed by succinyl-diaminopimelate desuccinylase: dapE (MAUB_44640).
(8) LL-2,6-Diaminoheptanedioate <=> meso-2,6-Diaminoheptanedioate (R02735, EC 5.1.1.7). Catalysed by diaminopimelate epimerase: dapF (MAUB_56530).
(9) meso-2,6-Diaminoheptanedioate <=> L-Lysine. meso-2,6-Diaminoheptanedioate <=> L-Lysine + CO2 (R00451, EC 4.1.1.20). Catalysed by diaminopimelate decarboxylase: lysA_1 (MAUB_42270), lysA_2 (MAUB_46040).

Reaction sequence 10
(1) Cob(II)yrinate a,c diamide <=> Adenosyl cobyrinate a,c diamide. 2 ATP + 2 Cob(II)yrinate a,c diamide + [Reduced NADPH---hemoprotein reductase] <=> 2 Triphosphate + 2 Adenosyl cobyrinate a,c diamide + [Oxidized NADPH---hemoprotein reductase] (R12184, EC 2.5.1.17). Catalysed by cob(I)alamin adenosyltransferase: MAUB_46280; cob(I)alamin adenosyltransferase: MAUB_55550.
(2) Adenosyl cobyrinate a,c diamide <=> Adenosyl cobyrinate hexaamide. Adenosyl cobyrinate a,c diamide + 4 L-Glutamine + 4 ATP + 4 H2O <=> Adenosyl cobyrinate hexaamide + 4 L-Glutamate + 4 Orthophosphate + 4 ADP (R05225, EC 6.3.5.10). Catalysed by adenosylcobyric acid synthase: cobQ (MAUB_55450).
(3) Adenosyl cobyrinate hexaamide <=> Adenosyl cobinamide. ATP + Adenosyl cobyrinate hexaamide + (R)-1-Aminopropan-2-ol <=> ADP + Orthophosphate + Adenosyl cobinamide (R07302, EC 6.3.1.10). Catalysed by adenosylcobinamide-phosphate synthase: cobD (MAUB_50960).
(4) Adenosyl cobinamide <=> Adenosyl cobinamide phosphate. Adenosyl cobinamide + ATP <=> Adenosyl cobinamide phosphate + ADP (R05221, EC 2.7.1.156). Catalysed by adenosylcobinamide kinase / adenosylcobinamide-phosphate guanylyltransferase: cobU (MAUB_51580). Alternatively: Adenosyl cobinamide + GTP <=> Adenosyl cobinamide phosphate + GDP (R06558, EC 2.7.1.156). Catalysed by adenosylcobinamide kinase / adenosylcobinamide-phosphate guanylyltransferase: cobU.
  Alternative to steps 3-4: Adenosyl cobyrinate hexaamide <=> Adenosyl cobinamide phosphate. Adenosyl cobyrinate hexaamide + D-1-Aminopropan-2-ol O-phosphate + ATP <=> Adenosyl cobinamide phosphate + ADP + Orthophosphate (R06529, EC 6.3.1.10). Catalysed by adenosylcobinamide-phosphate synthase: cobD.
(5) Adenosyl cobinamide phosphate <=> Adenosine-GDP-cobinamide. Adenosyl cobinamide phosphate + GTP <=> Adenosine-GDP-cobinamide + Diphosphate (R05222, EC 2.7.7.62). Catalysed by adenosylcobinamide kinase / adenosylcobinamide-phosphate guanylyltransferase: cobU.
(6) New starting compound: Dimethylbenzimidazole <=> N1-(5-Phospho-alpha-D-ribosyl)-5,6-dimethylbenzimidazole. Nicotinate D-ribonucleotide + Dimethylbenzimidazole <=> Nicotinate + N1-(5-Phospho-alpha-D-ribosyl)-5,6-dimethylbenzimidazole + H+ (R04148, EC 2.4.2.21). Catalysed by nicotinate-nucleotide--dimethylbenzimidazole phosphoribosyltransferase: cobT (MAUB_51570).
(7) N1-(5-Phospho-alpha-D-ribosyl)-5,6-dimethylbenzimidazole <=> alpha-Ribazole. N1-(5-Phospho-alpha-D-ribosyl)-5,6-dimethylbenzimidazole + H2O <=> alpha-Ribazole + Orthophosphate (R04594, EC 3.1.3.73). Catalysed by ribonuclease H / adenosylcobalamin/alpha-ribazole phosphatase: MAUB_51040.
(8) Adenosine-GDP-cobinamide + alpha-Ribazole <=> Cobamide coenzyme. Cobamide coenzyme + GMP <=> Adenosine-GDP-cobinamide + alpha-Ribazole (R05223, EC 2.7.8.26). Catalysed by adenosylcobinamide-GDP ribazoletransferase: cobS (MAUB_51560).

Reaction sequence 11 (genes listed for only part of it)
(1) 5-Phospho-alpha-D-ribose 1-diphosphate <=> 1-(5-Phospho-D-ribosyl)-ATP. 1-(5-Phospho-D-ribosyl)-ATP + Diphosphate <=> ATP + 5-Phospho-alpha-D-ribose 1-diphosphate (R01071, EC 2.4.2.17). Catalysed by ATP phosphoribosyltransferase: hisG (MAUB_53000).
(2) 1-(5-Phospho-D-ribosyl)-ATP <=> Phosphoribosyl-AMP. 1-(5-Phospho-D-ribosyl)-ATP + H2O <=> Phosphoribosyl-AMP + Diphosphate (R04035, EC 3.6.1.31). Catalysed by phosphoribosyl-ATP pyrophosphohydrolase: hisE (MAUB_52990).
(3) Phosphoribosyl-AMP <=> 5-(5-Phospho-D-ribosylaminoformimino)-1-(5-phosphoribosyl)-imidazole-4-carboxamide. Phosphoribosyl-AMP + H2O <=> 5-(5-Phospho-D-ribosylaminoformimino)-1-(5-phosphoribosyl)-imidazole-4-carboxamide (R04037, EC 3.5.4.19). Catalysed by phosphoribosyl-AMP cyclohydrolase: hisI (MAUB_10660).
(4) 5-(5-Phospho-D-ribosylaminoformimino)-1-(5-phosphoribosyl)-imidazole-4-carboxamide <=> N-(5'-Phospho-D-1'-ribulosylformimino)-5-amino-1-(5''-phospho-D-ribosyl)-4-imidazolecarboxamide (R04640, EC 5.3.1.16). Catalysed by phosphoribosyl isomerase A: priA_2 (MAUB_10690).
(5) N-(5'-Phospho-D-1'-ribulosylformimino)-5-amino-1-(5''-phospho-D-ribosyl)-4-imidazolecarboxamide <=> D-erythro-1-(Imidazol-4-yl)glycerol 3-phosphate. N-(5'-Phospho-D-1'-ribulosylformimino)-5-amino-1-(5''-phospho-D-ribosyl)-4-imidazolecarboxamide + L-Glutamine <=> D-erythro-1-(Imidazol-4-yl)glycerol 3-phosphate + 1-(5'-Phosphoribosyl)-5-amino-4-imidazolecarboxamide + L-Glutamate (R04558, EC 4.3.2.10). Catalysed by imidazole glycerol-phosphate synthase subunit HisF: hisF (MAUB_10670); imidazole glycerol-phosphate synthase subunit HisH: hisH (MAUB_10700).
(6) D-erythro-1-(Imidazol-4-yl)glycerol 3-phosphate <=> 3-(Imidazol-4-yl)-2-oxopropyl phosphate. D-erythro-1-(Imidazol-4-yl)glycerol 3-phosphate <=> 3-(Imidazol-4-yl)-2-oxopropyl phosphate + H2O (R03457, EC 4.2.1.19). Catalysed by imidazoleglycerol-phosphate dehydratase: hisB (MAUB_10710).
(7) 3-(Imidazol-4-yl)-2-oxopropyl phosphate <=> L-Histidinol phosphate. Reaction R03243.
(8) L-Histidinol phosphate <=> L-Histidinol. L-Histidinol phosphate + H2O <=> L-Histidinol + Orthophosphate (R03013, EC 3.1.3.15). Catalysed by histidinol-phosphatase: MAUB_14540.
(9) L-Histidinol <=> L-Histidinal. L-Histidinol + NAD+ <=> L-Histidinal + NADH + H+ (R03012, EC 1.1.1.23). Catalysed by histidinol dehydrogenase: hisD (MAUB_10730).
(10) L-Histidinal <=> L-Histidine. L-Histidinal + H2O + NAD+ <=> L-Histidine + NADH + H+ (R01163, EC 1.1.1.23). Catalysed by histidinol dehydrogenase: hisD.

Reaction sequence 12
(1) Oxaloacetate <=> Phosphoenolpyruvate. GTP + Oxaloacetate <=> GDP + Phosphoenolpyruvate + CO2 (R00431, EC 4.1.1.32). Catalysed by phosphoenolpyruvate carboxykinase (GTP): pckG (MAUB_35790). Alternatively: ITP + Oxaloacetate <=> IDP + Phosphoenolpyruvate + CO2 (R00726, EC 4.1.1.32). Catalysed by phosphoenolpyruvate carboxykinase (GTP): pckG.
(2) Phosphoenolpyruvate <=> 2-Phospho-D-glycerate. Reaction R00658 (eno), as in step 9 of reaction sequence 8.
(3) 2-Phospho-D-glycerate <=> 3-Phospho-D-glycerate. Reaction R01518 (gpmA), as in step 8 of reaction sequence 8.
(4) 3-Phospho-D-glycerate <=> 3-Phospho-D-glyceroyl phosphate. Reaction R01512 (pgk), as in step 7 of reaction sequence 8.
(5) 3-Phospho-D-glyceroyl phosphate <=> D-Glyceraldehyde 3-phosphate. Reaction R01061 (gapA_1, MAUB_04500, MAUB_05580, gapA_2), as in step 6 of reaction sequence 8.
(6) D-Glyceraldehyde 3-phosphate <=> Glycerone phosphate. Reaction R01015 (tpiA), as in step 5 of reaction sequence 8.
(7) Glycerone phosphate + D-Glyceraldehyde 3-phosphate <=> D-Fructose 1,6-bisphosphate. Reaction R01068 (fbaA, fba), as in step 4 of reaction sequence 8.
(8) D-Fructose 1,6-bisphosphate <=> D-Fructose 6-phosphate. D-Fructose 1,6-bisphosphate + H2O <=> D-Fructose 6-phosphate + Orthophosphate (R00762, EC 3.1.3.11). Catalysed by fructose-1,6-bisphosphatase II: glpX (MAUB_43400).

Reaction sequence 13
(1) L-Glutamyl-tRNA(Glu) <=> (S)-4-Amino-5-oxopentanoate. L-Glutamyl-tRNA(Glu) + NADPH + H+ <=> (S)-4-Amino-5-oxopentanoate + tRNA(Glu) + NADP+ (R04109, EC 1.2.1.70). Catalysed by glutamyl-tRNA reductase: hemA (MAUB_23960).
(2) (S)-4-Amino-5-oxopentanoate <=> 5-Aminolevulinate. 5-Aminolevulinate <=> (S)-4-Amino-5-oxopentanoate (R02272, EC 5.4.3.8). Catalysed by glutamate-1-semialdehyde 2,1-aminomutase: hemL (MAUB_23700).
(3) 5-Aminolevulinate <=> Porphobilinogen. 2 5-Aminolevulinate <=> Porphobilinogen + 2 H2O (R00036, EC 4.2.1.24). Catalysed by porphobilinogen synthase: hemB (MAUB_23930).
(4) Porphobilinogen <=> Hydroxymethylbilane. 4 Porphobilinogen + H2O <=> Hydroxymethylbilane + 4 Ammonia (R00084, EC 2.5.1.61). Catalysed by hydroxymethylbilane synthase: hemC (MAUB_23950).
(5) Hydroxymethylbilane <=> Uroporphyrinogen III. Hydroxymethylbilane <=> Uroporphyrinogen III + H2O (R03165, EC 4.2.1.75). Catalysed by uroporphyrinogen-III synthase: MAUB_37160; uroporphyrinogen III methyltransferase / synthase: hemD (MAUB_23940).
(6) Uroporphyrinogen III <=> Coproporphyrinogen III. Uroporphyrinogen III <=> Coproporphyrinogen III + 4 CO2 (R03197, EC 4.1.1.37). Catalysed by uroporphyrinogen decarboxylase: hemE (MAUB_57000).
(7) Coproporphyrinogen III <=> Coproporphyrin III. Coproporphyrinogen III + 3 Oxygen <=> Coproporphyrin III + 3 Hydrogen peroxide (R04178, EC 1.3.3.15). Catalysed by protoporphyrinogen/coproporphyrinogen III oxidase: hemG (MAUB_57010).
(8) Coproporphyrin III <=> Fe-coproporphyrin III. Fe-coproporphyrin III + 2 H+ <=> Coproporphyrin III + Fe2+ (R11329, EC 4.99.1.9). Catalysed by protoporphyrin/coproporphyrin ferrochelatase: hemH (MAUB_03730).
(9) Fe-coproporphyrin III <=> Heme. Fe-coproporphyrin III + 2 Hydrogen peroxide <=> Heme + 2 CO2 + 4 H2O (R11522, EC 1.3.98.5). Catalysed by hydrogen peroxide-dependent heme synthase: MAUB_57020.

Reaction sequence 14
(1) ADP <=> dADP. dADP + Thioredoxin disulfide + H2O <=> Thioredoxin + ADP (R02017, EC 1.17.4.1). Catalysed by ribonucleoside-diphosphate reductase alpha chain: MAUB_11770; ribonucleoside-diphosphate reductase beta chain: nrdF2 (MAUB_11650).
(2) dADP <=> dATP. ATP + dADP <=> ADP + dATP (R01137, EC 2.7.4.6). Catalysed by nucleoside-diphosphate kinase: ndk (MAUB_49100).
(3) New starting compound: GDP <=> dGDP. dGDP + Thioredoxin disulfide + H2O <=> GDP + Thioredoxin (R02019, EC 1.17.4.1). Catalysed by ribonucleoside-diphosphate reductase alpha chain: MAUB_11770; ribonucleoside-diphosphate reductase beta chain: nrdF2.
(4) dGDP <=> dGTP. ATP + dGDP <=> ADP + dGTP (R01857, EC 2.7.4.6). Catalysed by nucleoside-diphosphate kinase: ndk.
(5) New starting compound: CDP <=> dCDP. dCDP + Thioredoxin disulfide + H2O <=> Thioredoxin + CDP (R02024, EC 1.17.4.1). Catalysed by ribonucleoside-diphosphate reductase alpha chain: MAUB_11770; ribonucleoside-diphosphate reductase beta chain: nrdF2.
(6) dCDP <=> dCTP. ATP + dCDP <=> ADP + dCTP (R02326, EC 2.7.4.6). Catalysed by nucleoside-diphosphate kinase: ndk.
(7) New starting compound: UDP <=> dUDP. dUDP + Thioredoxin disulfide + H2O <=> Thioredoxin + UDP (R02018, EC 1.17.4.1). Catalysed by ribonucleoside-diphosphate reductase alpha chain: MAUB_11770; ribonucleoside-diphosphate reductase beta chain: nrdF2.
(8) dUDP <=> dUTP. ATP + dUDP <=> ADP + dUTP (R02331, EC 2.7.4.6). Catalysed by nucleoside-diphosphate kinase: ndk.

Reaction sequence 15
(1) L-Glutamyl-tRNA(Glu) <=> (S)-4-Amino-5-oxopentanoate. Reaction R04109 (hemA), as in step 1 of reaction sequence 13.
(2) (S)-4-Amino-5-oxopentanoate <=> 5-Aminolevulinate. Reaction R02272 (hemL), as in step 2 of reaction sequence 13.
(3) 5-Aminolevulinate <=> Porphobilinogen. Reaction R00036 (hemB), as in step 3 of reaction sequence 13.
(4) Porphobilinogen <=> Hydroxymethylbilane. Reaction R00084 (hemC), as in step 4 of reaction sequence 13.
(5) Hydroxymethylbilane <=> Uroporphyrinogen III. Reaction R03165 (MAUB_37160, hemD), as in step 5 of reaction sequence 13.
(6) Uroporphyrinogen III <=> Precorrin 2. 2 S-Adenosyl-L-methionine + Uroporphyrinogen III <=> 2 S-Adenosyl-L-homocysteine + Precorrin 2 (R03194, EC 2.1.1.107). Catalysed by uroporphyrin-III C-methyltransferase / precorrin-2 dehydrogenase / sirohydrochlorin ferrochelatase: cobA (MAUB_55570); uroporphyrinogen III methyltransferase / synthase: hemD.
(7) Precorrin 2 <=> Sirohydrochlorin. Precorrin 2 + NAD+ <=> Sirohydrochlorin + NADH + H+ (R03947, EC 1.3.1.76). Catalysed by uroporphyrin-III C-methyltransferase / precorrin-2 dehydrogenase / sirohydrochlorin ferrochelatase: cobA.
(8) Sirohydrochlorin <=> Siroheme. Siroheme + 2 H+ <=> Fe2+ + Sirohydrochlorin (R02864, EC 4.99.1.4). Catalysed by uroporphyrin-III C-methyltransferase / precorrin-2 dehydrogenase / sirohydrochlorin ferrochelatase: cobA.

Reaction sequence 16
(1) Phosphoenolpyruvate + D-Erythrose 4-phosphate <=> 2-Dehydro-3-deoxy-D-arabino-heptonate 7-phosphate. Phosphoenolpyruvate + D-Erythrose 4-phosphate + H2O <=> 2-Dehydro-3-deoxy-D-arabino-heptonate 7-phosphate + Orthophosphate (R01826, EC 2.5.1.54). Catalysed by 3-deoxy-7-phosphoheptulonate synthase: aroG (MAUB_52000).
(2) 2-Dehydro-3-deoxy-D-arabino-heptonate 7-phosphate <=> 3-Dehydroquinate. 2-Dehydro-3-deoxy-D-arabino-heptonate 7-phosphate <=> 3-Dehydroquinate + Orthophosphate (R03083, EC 4.2.3.4). Catalysed by 3-dehydroquinate synthase: aroB (MAUB_02450).
(3) 3-Dehydroquinate <=> 3-Dehydroshikimate. 3-Dehydroquinate <=> 3-Dehydroshikimate + H2O (R03084, EC 4.2.1.10). Catalysed by 3-dehydroquinate dehydratase II: aroQ (MAUB_16580).
(4) 3-Dehydroshikimate <=> Shikimate. Shikimate + NADP+ <=> 3-Dehydroshikimate + NADPH + H+ (R02413, EC 1.1.1.25). Catalysed by shikimate dehydrogenase: MAUB_42000.
(5) Shikimate <=> Shikimate 3-phosphate. ATP + Shikimate <=> ADP + Shikimate 3-phosphate (R02412, EC 2.7.1.71). Catalysed by shikimate kinase: aroK_1 (MAUB_02440).
(6) Shikimate 3-phosphate <=> 5-O-(1-Carboxyvinyl)-3-phosphoshikimate. Phosphoenolpyruvate + Shikimate 3-phosphate <=> Orthophosphate + 5-O-(1-Carboxyvinyl)-3-phosphoshikimate (R03460, EC 2.5.1.19). Catalysed by 3-phosphoshikimate 1-carboxyvinyltransferase: aroA (MAUB_16740).
(7) 5-O-(1-Carboxyvinyl)-3-phosphoshikimate <=> Chorismate. 5-O-(1-Carboxyvinyl)-3-phosphoshikimate <=> Chorismate + Orthophosphate (R01714, EC 4.2.3.5). Catalysed by chorismate synthase: aroC (MAUB_02430).

The pathway described above: Metabolic pathways - Mycolicibacterium aubagnense
KEGG pathway maub01100
